KBase model GCF_001078275.1: Purine metabolism
Organism: Bordetella hinzii
42 reactions and 31 genes.
The model file names no subsystems; reactions are grouped by the subsystem or pathway that their identifiers have in BiGG, VMH, KEGG or MetaCyc, so a group may be only a fragment of its pathway.

1. guanosine-3',5'-bis(diphosphate) 3'-diphosphohydrolase (rxn00242_c0), EC 3.1.7.2
   H2O + Guanosine 3',5'-bis(diphosphate) => PPi + GDP  (cytosol)
   Genes: ACR54_RS10965

2. ATP:AMP phosphotransferase (rxn00097_c0), EC 2.7.4.3
   ATP + AMP + H+ <=> 2 ADP  (cytosol)
   Genes: ACR54_RS14095

3. AMP phosphoribohydrolase (rxn00131_c0), EC 3.2.2.4
   H2O + AMP <=> ribose-5-phosphate + Adenine  (cytosol)
   Genes: ACR54_RS10990

4. AMP:diphosphate phospho-D-ribosyltransferase (rxn00139_c0), EC 2.4.2.7, 2.4.2.8
   PRPP + Adenine => PPi + AMP + H+  (cytosol)
   Genes: ACR54_RS21040

5. Adenosine:phosphate alpha-D-ribosyltransferase (rxn01138_c0), EC 2.4.2.1
   Phosphate + Adenosine <=> Adenine + Ribose 1-phosphate  (cytosol)
   Genes: ACR54_RS21725

6. Deoxyadenosine:orthophosphate ribosyltransferase (rxn01859_c0), EC 2.4.2.1
   Phosphate + Deoxyadenosine <=> Adenine + deoxyribose-1-phosphate  (cytosol)
   Genes: ACR54_RS21725

7. Deoxyguanosine:orthophosphate ribosyltransferase (rxn01446_c0), EC 2.4.2.1, 2.4.2.4
   Phosphate + Deoxyguanosine <=> Guanine + deoxyribose-1-phosphate  (cytosol)
   Genes: ACR54_RS21725

8. guanosine:phosphate alpha-D-ribosyltransferase (rxn01548_c0), EC 2.4.2.1, 2.4.2.15
   Phosphate + Guanosine <=> Guanine + Ribose 1-phosphate  (cytosol)
   Genes: ACR54_RS21725

9. inosine:phosphate alpha-D-ribosyltransferase (rxn01358_c0), EC 2.4.2.1, 2.4.2.15
   Phosphate + Inosine <=> HYXN + Ribose 1-phosphate  (cytosol)
   Genes: ACR54_RS21725

10. Deoxyinosine:orthophosphate ribosyltransferase (rxn01985_c0), EC 2.4.2.1, 2.4.2.4
   Phosphate + Deoxyinosine <=> HYXN + deoxyribose-1-phosphate  (cytosol)
   Genes: ACR54_RS21725

11. Xanthosine:orthophosphate ribosyltransferase (rxn01649_c0), EC 2.4.2.-, 2.4.2.1
   Phosphate + Xanthosine <=> XAN + Ribose 1-phosphate  (cytosol)
   Genes: ACR54_RS21725

12. 1-(5-Phospho-D-ribosyl)-5-amino-4-imidazolecarboxylate carboxy-lyase (rxn02938_c0), EC 4.1.1.21
   H+ + 5'-Phosphoribosyl-4-carboxy-5-aminoimidazole => CO2 + AIR  (cytosol)
   Genes: (ACR54_RS07680 and ACR54_RS07675) or ACR54_RS07680 or ACR54_RS07675

13. 2-(Formamido)-N1-(5-phosphoribosyl)acetamidine cyclo-ligase (ADP-forming) (rxn02937_c0), EC 6.3.3.1
   ATP + 5'-Phosphoribosylformylglycinamidine <=> ADP + Phosphate + H+ + AIR  (cytosol)
   Genes: ACR54_RS18990

14. rxn04457 (rxn04457_c0)
   5-Hydroxy-2-oxo-4-ureido-2,5-dihydro-1H-imidazole-5-carboxylate => CO2 + (R)-Allantoin  (cytosol)

15. 5-phosphoribosylamine:diphosphate phospho-alpha-D-ribosyltransferase (glutamate-amidating) (rxn00790_c0), EC 2.4.2.14
   H2O + L-Glutamine + PRPP => PPi + L-Glutamate + H+ + 5-Phosphoribosylamine  (cytosol)
   Genes: ACR54_RS13120

16. 5-Phospho-D-ribosylamine:glycine ligase (ADP-forming) (rxn02895_c0), EC 6.3.4.13
   ATP + Glycine + 5-Phosphoribosylamine => ADP + Phosphate + H+ + GAR  (cytosol)
   Genes: ACR54_RS14735

17. 10-Formyltetrahydrofolate:5'-phosphoribosylglycinamide formyltransferase (rxn03004_c0), EC 2.1.2.2
   10-Formyltetrahydrofolate + GAR <=> H+ + Tetrahydrofolate + N-Formyl-GAR  (cytosol)
   Genes: ACR54_RS09495

18. 10-Formyltetrahydrofolate:5'-phosphoribosyl-5-amino-4-imidazolecarboxamide formyltransferase (rxn03137_c0), EC 2.1.2.3
   10-Formyltetrahydrofolate + AICAR <=> Tetrahydrofolate + FAICAR  (cytosol)
   Genes: ACR54_RS04700

19. IMP 1,2-hydrolase (decyclizing) (rxn00832_c0), EC 2.1.2.3, 3.5.4.10
   H2O + IMP <=> FAICAR  (cytosol)
   Genes: ACR54_RS04700

20. 5'-Phosphoribosylformylglycinamide:L-glutamine amido-ligase (ADP-forming) (rxn03084_c0), EC 6.3.5.3
   H2O + ATP + L-Glutamine + N-Formyl-GAR => ADP + Phosphate + L-Glutamate + H+ + 5'-Phosphoribosylformylglycinamidine  (cytosol)
   Genes: ACR54_RS09830

21. ATP:GDP phosphotransferase (rxn00237_c0), EC 2.7.4.6
   ATP + GDP <=> ADP + GTP  (cytosol)
   Genes: ACR54_RS17095

22. IMP:L-aspartate ligase (GDP-forming) (rxn00838_c0), EC 6.3.4.4
   GTP + L-Aspartate + IMP => Phosphate + GDP + 2 H+ + Adenylosuccinate  (cytosol)
   Genes: ACR54_RS17025

23. N6-(1,2-dicarboxyethyl)AMP AMP-lyase (fumarate-forming) (rxn00800_c0), EC 4.3.2.2
   Adenylosuccinate <=> AMP + Fumarate  (cytosol)
   Genes: ACR54_RS14380

24. 1-(5'-Phosphoribosyl)-5-amino-4-(N-succinocarboxamide)-imidazole AMP-lyase (rxn03136_c0), EC 4.3.2.2
   SAICAR <=> H+ + Fumarate + AICAR  (cytosol)
   Genes: ACR54_RS14380

25. P1,P4-bis(5'-adenosyl)-tetraphosphate nucleotidebisphosphohydrolase (rxn00095_c0), EC 3.6.1.41
   H2O + AppppA => 2 ADP  (cytosol)
   Genes: ACR54_RS20465

26. ATP:(d)GMP phosphotransferase (rxn01509_c0), EC 2.7.4.12, 2.7.4.8
   ATP + H+ + dGMP <=> ADP + dGDP  (cytosol)
   Genes: ACR54_RS10975 and ACR54_RS07565

27. ATP:dGDP phosphotransferase (rxn01353_c0), EC 2.7.4.6
   ATP + dGDP <=> ADP + dGTP  (cytosol)
   Genes: ACR54_RS17095

28. 1-(5-Phosphoribosyl)-5-amino-4-carboxyimidazole:L-aspartate ligase (ADP-forming) (rxn03147_c0), EC 6.3.2.6
   ATP + L-Aspartate + 5'-Phosphoribosyl-4-carboxy-5-aminoimidazole => ADP + Phosphate + H+ + SAICAR  (cytosol)
   Genes: ACR54_RS07660

29. ATP:IDP phosphotransferase (rxn00515_c0), EC 2.7.4.6
   ATP + IDP <=> ADP + ITP  (cytosol)
   Genes: ACR54_RS17095

30. ADPribose ribophosphohydrolase (rxn00775_c0), EC 3.6.1.-, 3.6.1.13, 3.6.1.21
   H2O + ADPribose => AMP + 2 H+ + ribose-5-phosphate  (cytosol)
   Genes: ACR54_RS07210

31. 2'-Deoxyadenosine 5'-diphosphate:oxidized-thioredoxin 2'-oxidoreductase (rxn05231_c0), EC 1.17.4.1
   ADP + trdrd => H2O + dADP + trdox  (cytosol)
   Genes: ACR54_RS20355 or ACR54_RS20350

32. ATP:dAMP phosphotransferase (rxn01127_c0), EC 2.7.4.11, 2.7.4.3
   ATP + H+ + dAMP <=> ADP + dADP  (cytosol)
   Genes: ACR54_RS14095

33. ATP:dADP phosphotransferase (rxn00839_c0), EC 2.7.4.6
   ATP + dADP <=> ADP + dATP  (cytosol)
   Genes: ACR54_RS17095

34. ATP:sulfate adenylyltransferase (rxn00379_c0), EC 2.7.7.4
   ATP + Sulfate <=> PPi + APS  (cytosol)
   Genes: ACR54_RS15200 or ACR54_RS15195

35. ATP:GTP 3'-diphosphotransferase (rxn00303_c0), EC 2.7.6.5
   ATP + GTP <=> AMP + 2 H+ + Guanosine 5'-triphosphate,3'-diphosphate  (cytosol)
   Genes: ACR54_RS16485 or ACR54_RS10965

36. ATP diphosphate-lyase (cyclizing; 3',5'-cyclic-AMP-forming) (rxn00065_c0), EC 4.6.1.1
   ATP => PPi + H+ + cAMP  (cytosol)
   Genes: ACR54_RS03805 or ACR54_RS03805

37. IMP:NAD+ oxidoreductase (rxn00834_c0), EC 1.1.1.205
   H2O + NAD + IMP <=> NADH + H+ + XMP  (cytosol)
   Genes: ACR54_RS09920

38. Xanthosine-5'-phosphate:L-glutamine amido-ligase (AMP-forming) (rxn00917_c0), EC 6.3.5.2
   H2O + ATP + L-Glutamine + XMP => PPi + AMP + L-Glutamate + 3 H+ + GMP  (cytosol)
   Genes: ACR54_RS09925 and ACR54_RS12480

39. ATP:GMP phosphotransferase (rxn00239_c0), EC 2.7.4.8
   ATP + H+ + GMP <=> ADP + GDP  (cytosol)
   Genes: ACR54_RS10975 and ACR54_RS07565

40. 2'-Deoxyguanosine 5'-diphosphate:oxidized-thioredoxin 2'-oxidoreductase (rxn05233_c0), EC 1.17.4.1
   GDP + trdrd => H2O + dGDP + trdox  (cytosol)
   Genes: ACR54_RS20355 or ACR54_RS20350

41. Deoxyadenosine aminohydrolase (rxn01858_c0), EC 3.5.4.4
   H2O + H+ + Deoxyadenosine => NH3 + Deoxyinosine  (cytosol)
   Genes: ACR54_RS17775

42. Adenosine aminohydrolase (rxn01137_c0), EC 3.5.4.4
   H2O + H+ + Adenosine => NH3 + Inosine  (cytosol)
   Genes: ACR54_RS17775